Sterol Biosynthesis in an organism or community that the file does not name
Subsystem of SRR9219891.asm1 (Gibbons-Lab/2021_microbiome_course_data), a genome-scale metabolic model of an organism or community that the file does not name. It holds 4 reactions and 1 gene.
The model file names no subsystems; reactions are grouped by the subsystem or pathway that their identifiers have in BiGG, VMH, KEGG or MetaCyc, so a group may be only a fragment of its pathway.

1. Hydroxymethylglutaryl CoA reductase (HMGCOAR), EC 1.1.1.34
   CoA + R Mevalonate + 2 NADP+ ⇌ 2 H+ + Hydroxymethylglutaryl CoA + 2 NADPH  (cytosol)

2. Mevalonate kinase  atp (MEVK1), EC 2.7.1.36
   ATP + R Mevalonate → R 5 Phosphomevalonate + ADP + H+  (cytosol)
   Genes: k141_117_117

3. Phosphomevalonate kinase (PMEVK), EC 2.7.4.2
   R 5 Phosphomevalonate + ATP → R 5 Diphosphomevalonate + ADP  (cytosol)

4. Diphosphomevalonate decarboxylase (DPMVD), EC 4.1.1.33
   R 5 Diphosphomevalonate + ATP → ADP + CO2 + Isopentenyl diphosphate + Phosphate  (cytosol)